B_obeum (behzadk/ParaGEM), a genome-scale metabolic model of an organism or community that the file does not name: subsystems with one or two reactions
The model file names no subsystems; reactions are grouped by the subsystem or pathway that their identifiers have in BiGG, VMH, KEGG or MetaCyc, so a group may be only a fragment of its pathway.

- (S)-2-Acetolactate + H+ → CO2 + R Acetoin in the cytosol. Acetolactate decarboxylase (EC 4.1.1.5), no gene assigned.
Subsystem: Carbohydrate Metabolism

- 5-amino-1-(5-phospho-D-ribosyl)imidazole + 2 H+ → 4-Amino-5-hydroxymethyl-2-methylpyrimidine + Glycolaldehyde + Phosphate in the cytosol. 4 amino 5 hydroxymethyl 2 methylpyrimidine synthetase, encoded by EDM89091_1.
Subsystem: Thiamine metabolism

- 5-amino-1-(5-phospho-D-ribosyl)imidazole + H2O → 4-Amino-5-hydroxymethyl-2-methylpyrimidine + Glycolaldehyde + 0.5 O2 + Phosphate in the cytosol. 4 amino 5 hydroxymethyl 2 methylpyrimidine synthetase, no gene assigned.
Subsystem: Coenzymes and prosthetic groups

- D-Glyceraldehyde + H+ + Nicotinamide adenine dinucleotide phosphate - reduced → Glycerol + Nicotinamide adenine dinucleotide phosphate in the cytosol. Alcohol dehydrogenase  glycerol  NADP (EC 1.1.1.72), encoded by EDM88931_1 or EDM88938_1 or EDM89376_1.
- D-Glyceraldehyde + H2O + Nicotinamide adenine dinucleotide → (R)-Glycerate + 2 H+ + Nicotinamide adenine dinucleotide - reduced in the cytosol. D-Glyceraldehyde dehydrogenase (EC 1.2.1.3), encoded by EDM86356_1.
Subsystem: Glycerolipid metabolism

- H+ + Nicotinamide adenine dinucleotide - reduced + Propanal ⇌ Nicotinamide adenine dinucleotide + 1-Propanol in the cytosol. Alcohol dehydrogenase Propanal (EC 1.1.1.202), no gene assigned.
- Coenzyme A + Nicotinamide adenine dinucleotide + Propanal ⇌ H+ + Nicotinamide adenine dinucleotide - reduced + Propanoyl-CoA in the cytosol. Methylmalonate-semialdehyde dehydrogenase (propanol) (EC 1.2.1.87), encoded by EDM88971_1.
Subsystem: 1 2 Propanediol Catabolism

- H2O + Nicotinamide adenine dinucleotide + Indole 3 acetaldehyde → 2 H+ + Nicotinamide adenine dinucleotide - reduced + Indole 3 acetate in the cytosol. Aldehyde dehydrogenase (indole-3-acetaldehyde, NAD) (EC 1.2.1.3), encoded by EDM86356_1.
Subsystem: Tryptophan metabolism

- Chorismate + Ammonium → Anthranilate + H+ + H2O + Pyruvate in the cytosol. Anthranilate synthase 2 (EC 4.1.3.27), encoded by EDM86379_1 and EDM86380_1.
Subsystem: Phenylalanine, tyrosine and tryptophan biosynthesis

- ATP [cytosol] + H2O [cytosol] + L-Arginine [extracellular space] → ADP [cytosol] + L-Arginine [cytosol] + H+ [cytosol] + Phosphate [cytosol]. L-arginine transport via ABC system (EC 3.6.3.21), encoded by EDM86556_1 and EDM87482_1 and EDM89116_1.
Subsystem: ATP-driven transport

- Betaine aldehyde + H2O + Nicotinamide adenine dinucleotide → Glycine betaine + 2 H+ + Nicotinamide adenine dinucleotide - reduced in the cytosol. Betaine-aldehyde dehydrogenase (EC 1.2.1.8), no gene assigned.
Subsystem: Glycine, serine and threonine metabolism

- H2O + Cellobiose → 2 D-Glucose in the cytosol. Beta-glucosidase (EC 3.2.1.74), encoded by EDM86830_1.
- H2O + Maltose → 2 D-Glucose in the cytosol. Alpha glucosidase (EC 3.2.1.20), encoded by EDM85534_1 or EDM87787_1 or EDM87903_1.
Subsystem: Starch and sucrose metabolism

- Nicotinamide adenine dinucleotide + R R 2 3 Butanediol ⇌ H+ + Nicotinamide adenine dinucleotide - reduced + R Acetoin in the cytosol. R R  butanediol dehydrogenase (EC 1.1.1.4), encoded by EDM85457_1 or EDM86605_1.
- CO2 + H2O ⇌ H+ + Bicarbonate in the cytosol. HCO3 equilibration reaction (EC 4.2.1.1), spontaneous (no gene).
Subsystem: Butanoate metabolism

- Phosphate + Cellobiose ⇌ D-Glucose 1-phosphate + D-Glucose in the cytosol. Cellobiose phosphorylase (EC 2.4.1.20), encoded by EDM85891_1.
Subsystem: Cellulose Metabolism

- Choline + Nicotinamide adenine dinucleotide → Betaine aldehyde + H+ + Nicotinamide adenine dinucleotide - reduced in the cytosol. Choline dehydrogenase (EC 1.1.1.1), encoded by EDM86358_1.
Subsystem: Other Amino Acid Metabolism

- H+ [extracellular space] + Chorismate [extracellular space] ⇌ Chorismate [cytosol] + H+ [cytosol]. Chorismate transport inout via proton symport, no gene assigned.
- H+ [extracellular space] + D-Sorbitol [extracellular space] → H+ [cytosol] + D-Sorbitol [cytosol]. D sorbitol transport in via proton symport, encoded by EDM85458_1.
Subsystem: Secondary transporters

- Dihydroneopterin → Glycolaldehyde + 2 Amino 4 hydroxy 6 hydroxymethyl 7 8 dihydropteridine in the cytosol. Dihydroneopterin aldolase, encoded by EDM88073_1.
- 4-Aminobenzoate + 2 Amino 4 hydroxy 6 hydroxymethyl 7 8 dihydropteridine → Dihydropteroate + H2O in the cytosol. Dihydropteroate synthase, encoded by EDM88074_1.
Subsystem: Folate biosynthesis

- GTP + 3 H2O → Formate + 2 H+ + Diphosphate + 2 5 Diamino 6 hydroxy 4 5 phosphoribosylamino pyrimidine in the cytosol. GTP cyclohydrolase II, encoded by EDM87333_1.
- H+ + H2O + 2 5 Diamino 6 hydroxy 4 5 phosphoribosylamino pyrimidine → 5-Amino-6-(5'-phosphoribosylamino)uracil + Ammonium in the cytosol. Diaminohydroxyphosphoribosylaminopyrimidine deaminase, encoded by EDM87331_1.
Subsystem: Riboflavin metabolism

- Farnesyl diphosphate + 7 Isopentenyl diphosphate → 7 Diphosphate + All trans Decaprenyl diphosphate in the cytosol. Decaprenyl synthase (EC 2.5.1.91), encoded by EDM86681_1.
- Isopentenyl diphosphate + All trans Decaprenyl diphosphate → Diphosphate + Undecaprenyl diphosphate in the cytosol. Undecaprenyl-diphosphate synthase, encoded by EDM86681_1.
Subsystem: Polyprenyl Metabolism

- ATP + Coenzyme A + Hexadecanoate (n-C16:0) → AMP + Palmitoyl-CoA (n-C16:0CoA) + Diphosphate in the cytosol. Fatty acid  CoA ligase  hexadecanoate (EC 6.2.1.3), no gene assigned.
Subsystem: Fatty acid activation

- ATP + Coenzyme A + Octadecanoate (n-C18:0) → AMP + Diphosphate + Stearyl CoA n C180CoA in the cytosol. Fatty acid  CoA ligase  octadecanoate (EC 6.2.1.3), no gene assigned.
Subsystem: Fatty Acid Degradation

- ATP + 9 Coenzyme A + 7 Flavin adenine dinucleotide oxidized + 8 H2O + 8 Nicotinamide adenine dinucleotide + Octadecenoate (n-C18:1) → 9 Acetyl-CoA + AMP + 7 Flavin adenine dinucleotide reduced + 8 H+ + 8 Nicotinamide adenine dinucleotide - reduced + Diphosphate in the cytosol. FAO10, no gene assigned.
- H2O + Phosphatidyl 1D myo inositol → 1,2-Diacyl-sn-glycerol (dihexadecanoyl, n-C16:0) + H+ + 1D-myo-Inositol 1-phosphate in the cytosol. PLCD, no gene assigned.
Subsystem: Fatty Acid Metabolism

- CTP + Glycerol 3-phosphate + H+ → Diphosphate + CDPglycerol in the cytosol. Glycerol-3-phosphate cytidylyltransferase (EC 2.7.7.39), encoded by EDM86671_1.
Subsystem: Teichoic acid biosynthesis

- ATP + L-Glutamate + Ammonium → ADP + L-Glutamine + H+ + Phosphate in the cytosol. Glutamine synthetase (EC 6.3.1.2), encoded by EDM85589_1 or EDM85595_1.
- L-Glutamate + H2O + Nicotinamide adenine dinucleotide phosphate ⇌ 2-Oxoglutarate + H+ + Nicotinamide adenine dinucleotide phosphate - reduced + Ammonium in the cytosol. Glutamate dehydrogenase (NADP) (EC 1.4.1.4), encoded by EDM88087_1.
Subsystem: Glutamate metabolism

- 3 H2O + Beta-1,3/1,4-glucan (Barley, n=4, Glc beta1->3,4 Glc) → 4 D-Glucose in the cytosol. Glucan hydrolysis by beta-1,4- and beta-1,3 glucosidase, encoded by EDM86830_1.
- 5 H2O + Beta-1,3/1,4-glucan (Barley, n=6, Glc beta1->3,4 Glc) → 6 D-Glucose in the cytosol. Glucan hydrolysis by beta-1,4- and beta-1,3 glucosidase, encoded by EDM86830_1.
Subsystem: Glucan Metabolism

- 4-Aminobutanoate [cytosol] + L-Glutamate [extracellular space] ⇌ L-Glutamate [cytosol] + 4-Aminobutanoate [extracellular space]. 4-aminobutyrate/glutamate antiport, no gene assigned.
Subsystem: Putative Transporters

- H+ [extracellular space] + D-Glutamate [extracellular space] → D-Glutamate [cytosol] + H+ [cytosol]. D glutamate transport in via proton symport, no gene assigned.
Subsystem: DGLU transport

- ATP + (R)-Glycerate → 3-Phospho-D-glycerate + ADP + H+ in the cytosol. Glycerate kinase (EC 2.7.1.31), encoded by EDM86930_1.
Subsystem: Glyoxylate Metabolism

- Guanosine + H2O → Guanine + D-Ribose in the cytosol. Gnnuc (EC 3.2.2.8), encoded by EDM88685_1.
Subsystem: Purine metabolism

- 2 H+ + Nicotinamide adenine dinucleotide - reduced + Hydroxylamine → H2O + Nicotinamide adenine dinucleotide + Ammonium in the cytosol. Hydroxylamine reductase (EC 1.7.99.1), encoded by EDM85514_1 or EDM88611_1.
Subsystem: Nitrite metabolism

- L-Homoserine + Nicotinamide adenine dinucleotide ⇌ L-Aspartate 4-semialdehyde + H+ + Nicotinamide adenine dinucleotide - reduced in the cytosol. HSDx (EC 1.1.1.3), encoded by EDM88704_1 or EDM89312_1.
- L-Threonine → Acetaldehyde + Glycine in the cytosol. Threonine aldolase (EC 4.1.2.5), encoded by EDM86955_1.
Subsystem: Glycine, serine, alanine, and threonine metabolism

- Myo-Inositol + Nicotinamide adenine dinucleotide → H+ + Nicotinamide adenine dinucleotide - reduced + 2-Inosose in the cytosol. Inositol 2-dehydrogenase (EC 1.1.1.18), encoded by EDM88896_1.
- ATP + Phosphate + Pyruvate → AMP + H+ + Phosphoenolpyruvate + Diphosphate in the cytosol. Pyruvate,phosphate dikinase. (EC 2.7.9.1), encoded by EDM88221_1 or EDM88222_1.
Subsystem: Central Metabolism

- L-alanine-L-glutamate + H2O → L-Alanine + L-Glutamate in the cytosol. L-alanyl-gamma-L-glutamate peptidase (EC 3.4.13.18), encoded by EDM88330_1.
Subsystem: Murein Recycling

- H2O + Laminaribiose → 2 D-Glucose in the cytosol. Laminaribiase, encoded by EDM86830_1.
Subsystem: Laminarine Metabolism

- H+ + Nicotinamide adenine dinucleotide phosphate - reduced + 0.5 O2 → H2O + Nicotinamide adenine dinucleotide phosphate in the cytosol. Mehler reaction (EC 1.6.3.2), encoded by EDM86362_1 or EDM86693_1.
Subsystem: Photosynthesis

- ATP + Deamino-NAD+ + L-Glutamine + H2O → AMP + L-Glutamate + H+ + Nicotinamide adenine dinucleotide + Diphosphate in the cytosol. Nicotinate-mononucleotide adenylyltransferase (EC 6.3.5.1), encoded by EDM86127_1.
- Phosphate + N Ribosylnicotinamide C11H15N2O5 ⇌ H+ + Nicotinamide + Alpha-D-Ribose 1-phosphate in the cytosol. Purine nucleoside phosphorylase (EC 2.4.2.1), encoded by EDM87897_1.
Subsystem: NAD Metabolism

- H+ + Nicotinate + 5-Phospho-alpha-D-ribose 1-diphosphate → Nicotinate D-ribonucleotide + Diphosphate in the cytosol. NAPRTase (EC 2.4.2.11), encoded by EDM85309_1.
Subsystem: Nicotinate and nicotinamide metabolism

- ATP + H2O → ADP + H+ + Phosphate in the cytosol. Nucleoside-triphosphatase (ATP) (EC 3.6.4.9), encoded by EDM85706_1 or EDM86292_1 or EDM89076_1.
- ATP + H2O → ADP + H+ + Phosphate in the cytosol. ATP maintenance requirement (EC 3.6.1.15, 3.6.1.3, 3.6.1.5), spontaneous (no gene).
Subsystem: Biomass and maintenance functions

- 5 H+ + Nitrite + 2 Ferredoxin (reduced form 4:2) → H2O + 2 Ferredoxin (oxidized form 4:2) + Hydroxylamine in the cytosol. Nitrite Reductase (hydroxylamine forming), encoded by EDM88612_1 and EDM88613_1 and EDM88614_1.
Subsystem: Nitrate Reduction Pathway

- 4-Methyl-2-oxopentanoate + Coenzyme A + Nicotinamide adenine dinucleotide → CO2 + Nicotinamide adenine dinucleotide - reduced + Isovaleryl-CoA in the cytosol. 2-oxoisovalerate dehydrogenase (acylating; 4-methyl-2-oxopentaoate) (EC 1.2.1.25), no gene assigned.
Subsystem: Valine, leucine and isoleucine degradation

- H+ + Oxalate → CO2 + Formate in the cytosol. Oxalate decarboxylase (EC 4.1.1.2), encoded by EDM86194_1.
Subsystem: Photorespiration/Glyoxylate Degredation

- H2O + 3'-Phosphoadenylyl sulfate → 2 H+ + Adenosine 3',5'-bisphosphate + Sulfate in the cytosol. PAPSSH (EC 3.6.2.2), no gene assigned.
Subsystem: Sulfur metabolism

- ATP + Bicarbonate + Propanoyl-CoA → ADP + H+ + (S)-Methylmalonyl-CoA + Phosphate in the cytosol. Propionyl-CoA carboxylase (EC 6.4.1.3), encoded by EDM88280_1.
Subsystem: Propanoate metabolism

- ATP + Diphosphate → ADP + Inorganic triphosphate in the cytosol. Polyphosphate kinase, encoded by EDM86042_1 or EDM88083_1.
- ATP + Phosphate → ADP + Diphosphate in the cytosol. Polyphosphate kinase, encoded by EDM88083_1.
Subsystem: Respiration

- 2 Hydrogen peroxide + Pyridoxamine → 2 H2O + Ammonium + 0.5 O2 + Pyridoxal in the cytosol. Pyridoxal oxidase (EC 1.4.3.5), no gene assigned.
Subsystem: Pyridoxine Metabolism

- H2O + Raffinose → D-Fructose + Melibiose in the cytosol. Raffinose hydrolyzing enzyme (EC 3.2.1.26), encoded by EDM86585_1 or EDM87267_1 or EDM87838_1 or EDM88987_1.
Subsystem: Raffinose Metabolism

- H2O + Raffinose → D-Fructose + Melibiose in the periplasm. Raffinose hydrolase (EC 3.2.1.26), encoded by EDM86585_1 or EDM87838_1.
Subsystem: Alternate Carbon source

- H+ [extracellular space] + Ribitol [extracellular space] → H+ [cytosol] + Ribitol [cytosol]. Ribitol transport in via proton symporter, no gene assigned.
- Nicotinamide adenine dinucleotide + Ribitol ⇌ H+ + Nicotinamide adenine dinucleotide - reduced + D-Ribulose in the cytosol. Ribitol dehydrogenase (EC 1.1.1.56), no gene assigned.
Subsystem: Pentose and glucuronate interconversions

- Pyruvate + L-Serine ⇌ L-Alanine + Hydroxypyruvate in the cytosol. Serine-pyruvate aminotransferase (EC 2.6.1.51), encoded by EDM85525_1.
Subsystem: Alanine, aspartate and glutamate metabolism

- ATP [cytosol] + H2O [cytosol] + Succinate [extracellular space] → ADP [cytosol] + H+ [cytosol] + Phosphate [cytosol] + Succinate [cytosol]. Succinate transport via ABC system, encoded by EDM89134_1.
Subsystem: SUCC transport

- 4 H+ + 3 Nicotinamide adenine dinucleotide phosphate - reduced + Sulfite → 3 H2O + Hydrogen sulfide + 3 Nicotinamide adenine dinucleotide phosphate in the cytosol. Sulfite reductase  NADPH2 (EC 1.8.1.2), no gene assigned.
Subsystem: Phosphate and sulfur

- DTDP-L-rhamnose + Nicotinamide adenine dinucleotide phosphate ⇌ DTDP-4-dehydro-6-deoxy-L-mannose + H+ + Nicotinamide adenine dinucleotide phosphate - reduced in the cytosol. DTDP-4-dehydrorhamnose reductase (EC 1.1.1.133), encoded by EDM85817_1.
Subsystem: Lipopolysaccharide biosynthesis

- Hydrogen peroxide + Reduced thioredoxin → 2 H2O + Oxidized thioredoxin in the cytosol. Hydrogen peroxide reductase (thioredoxin) (EC 1.11.1.16), encoded by (EDM85972_1 and EDM85983_1) or (EDM85972_1 and EDM87933_1).
Subsystem: Cofactor and Prosthetic Group Metabolism

- DUMP + Reduced FMN + 5,10-Methylenetetrahydrofolate → DTMP + FMN + 5,6,7,8-Tetrahydrofolate in the cytosol. TMDSf (EC 2.1.1.45), no gene assigned.
Subsystem: Nucleotide interconversion